Transport, Inner Membrane in an organism or community that the file does not name
Subsystem of iCW773_cbb (kaistsystemsbiology/MEResource), a genome-scale metabolic model of an organism or community that the file does not name. It holds 161 reactions and 82 genes.
The model file names no subsystems; reactions are grouped by the subsystem or pathway that their identifiers have in BiGG, VMH, KEGG or MetaCyc, so a group may be only a fragment of its pathway.

reaction | equation | compartment | EC | gene rule | PMID
maltose transport via ABC system | ATP [cytoplasm] + H2O [cytoplasm] + Maltose [extracellular] => ADP [cytoplasm] + H+ [cytoplasm] + Maltose [cytoplasm] + Phosphate [cytoplasm] | several | 3.6.3.19 | cg2705 | -
L-tryptophan reversible transport via proton symport | H+ [extracellular] + L-Tryptophan [extracellular] <=> H+ [cytoplasm] + L-Tryptophan [cytoplasm] | several | - | cg1257 | -
Glycine betaine transport via ABC system | ATP [cytoplasm] + Glycine betaine [extracellular] + H2O [cytoplasm] => ADP [cytoplasm] + Glycine betaine [cytoplasm] + H+ [cytoplasm] + Phosphate [cytoplasm] | several | - | cg1016 or cg2539 | -
L-leucine reversible transport via proton symport | H+ [extracellular] + L-Leucine [extracellular] <=> H+ [cytoplasm] + L-Leucine [cytoplasm] | several | - | cg0314 or cg0315 or cg2537 | -
Fumarate transport via proton symport (2 H) | Fumarate [extracellular] + 2 H+ [extracellular] => Fumarate [cytoplasm] + 2 H+ [cytoplasm] | several | - | cg2870 | -
L-glutamate transport via ABC system | ATP [cytoplasm] + L-Glutamate [extracellular] + H2O [cytoplasm] => ADP [cytoplasm] + L-Glutamate [cytoplasm] + H+ [cytoplasm] + Phosphate [cytoplasm] | several | 3.6.3.21 | cg2136 or cg2137 or cg2138 or cg2139 | -
D-fructuronate transport via proton symport, reversible | D-Fructuronate [extracellular] + H+ [extracellular] <=> D-Fructuronate [cytoplasm] + H+ [cytoplasm] | several | - | cg3216 | -
L-methionine transport via ABC system | ATP [cytoplasm] + H2O [cytoplasm] + L-Methionine [extracellular] => ADP [cytoplasm] + H+ [cytoplasm] + L-Methionine [cytoplasm] + Phosphate [cytoplasm] | several | - | cg0735 or cg0736 or cg0737 | -
manganese (Mn+2) transport in via proton symport | H+ [extracellular] + Mn2+ [extracellular] => H+ [cytoplasm] + Mn2+ [cytoplasm] | several | - | cg1660 or cg2913 | -
cronobetaine outward transport (H+ antiport) | crotonobetaine [extracellular] + H+ [extracellular] <=> crotonobetaine [cytoplasm] + H+ [cytoplasm] | several | - | cg3395 | -
N-acetyl-D-mannosamine transport via PTS | N-Acetyl-D-mannosamine [extracellular] + Phosphoenolpyruvate [cytoplasm] => N-Acetyl-D-mannosamine 6-phosphate [cytoplasm] + Pyruvate [cytoplasm] | several | - | cg2117 or cg2121 | -
pyruvate reversible transport via proton symport | H+ [extracellular] + Pyruvate [extracellular] <=> H+ [cytoplasm] + Pyruvate [cytoplasm] | several | - | - | -
N-acetylmuramate transport via PEP:Pyr PTS | N-Acetylmuramate [extracellular] + Phosphoenolpyruvate [cytoplasm] => N-acetylmuramate 6-phosphate [cytoplasm] + Pyruvate [cytoplasm] | several | - | cg2117 or cg2121 | -
Na+/Propionate symporter | Sodium [extracellular] + Propionate (n-C3:0) [extracellular] => Sodium [cytoplasm] + Propionate (n-C3:0) [cytoplasm] | several | - | cg1314 | -
D-ribose transport via ABC system | ATP [cytoplasm] + H2O [cytoplasm] + D-Ribose [extracellular] => ADP [cytoplasm] + H+ [cytoplasm] + Phosphate [cytoplasm] + D-Ribose [cytoplasm] | several | 3.6.3.17 | cg2843 or cg3748 or cg1413 | -
N-Acetyl-D-glucosamine transport via PEP:Pyr PTS | N-Acetyl-D-glucosamine [extracellular] + Phosphoenolpyruvate [cytoplasm] => N-Acetyl-D-glucosamine 6-phosphate [cytoplasm] + Pyruvate [cytoplasm] | several | - | cg3365 | -
D-glucose transport via PEP:Pyr PTS | D-Glucose [extracellular] + Phosphoenolpyruvate [cytoplasm] => D-Glucose 6-phosphate [cytoplasm] + Pyruvate [cytoplasm] | several | - | cg3365 | -
mannitol transport via PEP:Pyr PTS | D-Mannitol [extracellular] + Phosphoenolpyruvate [cytoplasm] => D-Mannitol 1-phosphate [cytoplasm] + Pyruvate [cytoplasm] | several | - | cg3365 | -
D-sorbitol transport via PEP:Pyr PTS | Phosphoenolpyruvate [cytoplasm] + D-Sorbitol [extracellular] => Pyruvate [cytoplasm] + D-Sorbitol 6-phosphate [cytoplasm] | several | - | cg3365 | -
PTS system, sucrose-specific IIA component | Phosphoenolpyruvate [cytoplasm] + Sucrose [extracellular] => Pyruvate [cytoplasm] + Sucrose 6-phosphate [cytoplasm] | several | - | cg3365 | -
D-mannose transport via PEP:Pyr PTS | D-Mannose [extracellular] + Phosphoenolpyruvate [cytoplasm] => D-Mannose 6-phosphate [cytoplasm] + Pyruvate [cytoplasm] | several | - | cg3365 or cg1537 | -
sn-glycerol-3-phosphocholine transport via ABC system | ATP [cytoplasm] + sn-Glycero-3-phosphocholine [extracellular] + H2O [cytoplasm] => ADP [cytoplasm] + sn-Glycero-3-phosphocholine [cytoplasm] + H+ [cytoplasm] + Phosphate [cytoplasm] | several | - | cg1568 and cg1569 and cg1570 and cg1571 | -
sn-glycerol-3-phosphoethanolamine transport via ABC system | ATP [cytoplasm] + sn-Glycero-3-phosphoethanolamine [extracellular] + H2O [cytoplasm] => ADP [cytoplasm] + sn-Glycero-3-phosphoethanolamine [cytoplasm] + H+ [cytoplasm] + Phosphate [cytoplasm] | several | - | cg1568 and cg1569 and cg1570 and cg1571 | -
sn-glycerol-3-phosphoglycerol transport via ABC system | ATP [cytoplasm] + Glycerophosphoglycerol [extracellular] + H2O [cytoplasm] => ADP [cytoplasm] + Glycerophosphoglycerol [cytoplasm] + H+ [cytoplasm] + Phosphate [cytoplasm] | several | - | cg1568 and cg1569 and cg1570 and cg1571 | -
sn-glycerol-3-phosphoethanolamine transport via ABC system | ATP [cytoplasm] + sn-Glycero-3-phospho-1-inositol [extracellular] + H2O [cytoplasm] => ADP [cytoplasm] + sn-Glycero-3-phospho-1-inositol [cytoplasm] + H+ [cytoplasm] + Phosphate [cytoplasm] | several | - | cg1568 and cg1569 and cg1570 and cg1571 | -
sn-glycerol-3-phosphoserine transport via ABC system | ATP [cytoplasm] + Glycerophosphoserine [extracellular] + H2O [cytoplasm] => ADP [cytoplasm] + Glycerophosphoserine [cytoplasm] + H+ [cytoplasm] + Phosphate [cytoplasm] | several | - | cg1568 and cg1569 and cg1570 and cg1571 | -
sn-Glycerol 2-phosphate transport via ABC system | ATP [cytoplasm] + Glycerol 2-phosphate [extracellular] + H2O [cytoplasm] => ADP [cytoplasm] + Glycerol 2-phosphate [cytoplasm] + H+ [cytoplasm] + Phosphate [cytoplasm] | several | - | cg1568 and cg1569 and cg1570 and cg1571 | -
sn-Glycerol 3-phosphate transport via ABC system | ATP [cytoplasm] + Glycerol 3-phosphate [extracellular] + H2O [cytoplasm] => ADP [cytoplasm] + Glycerol 3-phosphate [cytoplasm] + H+ [cytoplasm] + Phosphate [cytoplasm] | several | 3.6.3.20 | cg1568 and cg1569 and cg1570 and cg1571 | -
4-aminobutyrate transport in via proton symport | 4-Aminobutanoate [extracellular] + H+ [extracellular] => 4-Aminobutanoate [cytoplasm] + H+ [cytoplasm] | several | - | cg1165 | -
acetaldehyde reversible transport | Acetaldehyde [extracellular] <=> Acetaldehyde [cytoplasm] | several | - | - | -
acetate reversible transport via proton symport | Acetate [extracellular] + H+ [extracellular] <=> Acetate [cytoplasm] + H+ [cytoplasm] | several | - | cg0953 | -
adenine transport via proton symport (reversible) | Adenine [extracellular] + H+ [extracellular] <=> Adenine [cytoplasm] + H+ [cytoplasm] | several | - | - | -
Adenosylcobalamin transport via ABC system | Adenosylcobalamin [extracellular] + ATP [cytoplasm] + H2O [cytoplasm] => Adenosylcobalamin [cytoplasm] + ADP [cytoplasm] + H+ [cytoplasm] + Phosphate [cytoplasm] | several | - | cg0590 or cg0591 or cg0768 or cg0769 or cg0770 | -
2-oxoglutarate reversible transport via symport | 2-Oxoglutarate [extracellular] + H+ [extracellular] <=> 2-Oxoglutarate [cytoplasm] + H+ [cytoplasm] | several | - | - | -
L-alanine transport via ABC system | L-Alanine [extracellular] + ATP [cytoplasm] + H2O [cytoplasm] => ADP [cytoplasm] + L-Alanine [cytoplasm] + H+ [cytoplasm] + Phosphate [cytoplasm] | several | - | cg0555 or cg0254 or cg1065 or cg3412 or cg3413 | -
D-alanyl-D-alanine (DalaDala) transport via ABC system | D-Alanyl-D-alanine [extracellular] + ATP [cytoplasm] + H2O [cytoplasm] => ADP [cytoplasm] + D-Alanyl-D-alanine [cytoplasm] + H+ [cytoplasm] + Phosphate [cytoplasm] | several | - | - | -
arbutin transport via PEP:Pyr PTS | Arbutin [extracellular] + Phosphoenolpyruvate [cytoplasm] => Arbutin 6-phosphate [cytoplasm] + Pyruvate [cytoplasm] | several | - | cg2715 | -
L-ascorbate transport via PEP:Pyr PTS | L-Ascorbate [extracellular] + Phosphoenolpyruvate [cytoplasm] => L-ascorbate-6-phosphate [cytoplasm] + Pyruvate [cytoplasm] | several | - | cg2715 | -
L-asparagine transport via ABC system | L-Asparagine [extracellular] + ATP [cytoplasm] + H2O [cytoplasm] => ADP [cytoplasm] + L-Asparagine [cytoplasm] + H+ [cytoplasm] + Phosphate [cytoplasm] | several | - | - | -
L-asparagine reversible transport via proton symport | L-Asparagine [extracellular] + H+ [extracellular] <=> L-Asparagine [cytoplasm] + H+ [cytoplasm] | several | - | - | -
L-aspartate transport via ABC system | L-Aspartate [extracellular] + ATP [cytoplasm] + H2O [cytoplasm] => ADP [cytoplasm] + L-Aspartate [cytoplasm] + H+ [cytoplasm] + Phosphate [cytoplasm] | several | 3.6.3.21 | - | -
L-aspartate transport in via proton symport | L-Aspartate [extracellular] + H+ [extracellular] => L-Aspartate [cytoplasm] + H+ [cytoplasm] | several | - | - | -
beta-alanine transport in via proton symport | beta-Alanine [extracellular] + H+ [extracellular] => beta-Alanine [cytoplasm] + H+ [cytoplasm] | several | - | - | -
L-Cysteinylglycine (Cys-Gly) transport via ABC system | ATP [cytoplasm] + Cys-Gly [extracellular] + H2O [cytoplasm] => ADP [cytoplasm] + Cys-Gly [cytoplasm] + H+ [cytoplasm] + Phosphate [cytoplasm] | several | - | - | -
chitobiose transport via PEP:Pyr PTS | N,N'-diacetylchitobiose [extracellular] + Phosphoenolpyruvate [cytoplasm] => diacetylchitobiose-6-phosphate [cytoplasm] + Pyruvate [cytoplasm] | several | - | cg2117 | -
L-carnitine transport via ABC system | ATP [cytoplasm] + L-Carnitine [extracellular] + H2O [cytoplasm] => ADP [cytoplasm] + L-Carnitine [cytoplasm] + H+ [cytoplasm] + Phosphate [cytoplasm] | several | - | - | -
L-carnitine outward transport (H+ antiport) | L-Carnitine [extracellular] + H+ [extracellular] <=> L-Carnitine [cytoplasm] + H+ [cytoplasm] | several | - | - | -
crotonobetaine transport via ABC system | ATP [cytoplasm] + crotonobetaine [extracellular] + H2O [cytoplasm] => ADP [cytoplasm] + crotonobetaine [cytoplasm] + H+ [cytoplasm] + Phosphate [cytoplasm] | several | - | - | -
cytidine transport in via proton symport | Cytidine [extracellular] + H+ [extracellular] => Cytidine [cytoplasm] + H+ [cytoplasm] | several | - | - | -
D-alanine transport in via proton symport | D-Alanine [extracellular] + H+ [extracellular] => D-Alanine [cytoplasm] + H+ [cytoplasm] | several | - | cg0555 | -
M-diaminopimelic acid ABC transport | meso-2,6-Diaminoheptanedioate [extracellular] + ATP [cytoplasm] + H2O [cytoplasm] => meso-2,6-Diaminoheptanedioate [cytoplasm] + ADP [cytoplasm] + H+ [cytoplasm] + Phosphate [cytoplasm] | several | - | - | -
Dihydroxyacetone transport via facilitated diffusion | Dihydroxyacetone [extracellular] <=> Dihydroxyacetone [cytoplasm] | several | - | - | -
D-serine transport in via proton symport | H+ [extracellular] + D-Serine [extracellular] => H+ [cytoplasm] + D-Serine [cytoplasm] | several | - | cg0555 | -
deoxyuridine transport in via proton symport | Deoxyuridine [extracellular] + H+ [extracellular] => Deoxyuridine [cytoplasm] + H+ [cytoplasm] | several | - | - | -
ethanol reversible transport via diffusion | Ethanol [extracellular] <=> Ethanol [cytoplasm] | several | - | - | -
Fructose-6-phosphate transport via phosphate antiport | D-Fructose 6-phosphate [extracellular] + 2 Phosphate [cytoplasm] => D-Fructose 6-phosphate [cytoplasm] + 2 Phosphate [extracellular] | several | - | - | -
Fructose transport via PEP:Pyr PTS (f6p generating) | D-Fructose [extracellular] + Phosphoenolpyruvate [cytoplasm] => D-Fructose 6-phosphate [cytoplasm] + Pyruvate [cytoplasm] | several | - | cg2117 | -
Fumarate transport via proton symport (3 H) | Fumarate [extracellular] + 3 H+ [extracellular] => Fumarate [cytoplasm] + 3 H+ [cytoplasm] | several | - | - | -
Glucose-6-phosphate transport via phosphate antiport | D-Glucose 6-phosphate [extracellular] + 2 Phosphate [cytoplasm] => D-Glucose 6-phosphate [cytoplasm] + 2 Phosphate [extracellular] | several | - | - | -
Galactitol transport via PEP:Pyr PTS | Galactitol [extracellular] + Phosphoenolpyruvate [cytoplasm] => Galactitol 1-phosphate [cytoplasm] + Pyruvate [cytoplasm] | several | - | cg2117 | -
D-Glucosamine 6-phosphate transport via phosphate antiport | D-Glucosamine 6-phosphate [extracellular] + 2 Phosphate [cytoplasm] => D-Glucosamine 6-phosphate [cytoplasm] + 2 Phosphate [extracellular] | several | - | - | -
D-glucosamine transport via PEP:Pyr PTS | D-Glucosamine [extracellular] + Phosphoenolpyruvate [cytoplasm] => D-Glucosamine 6-phosphate [cytoplasm] + Pyruvate [cytoplasm] | several | - | cg2117 | -
D-glucose transport via ABC system | ATP [cytoplasm] + D-Glucose [extracellular] + H2O [cytoplasm] => ADP [cytoplasm] + D-Glucose [cytoplasm] + H+ [cytoplasm] + Phosphate [cytoplasm] | several | 3.6.3.17 | cg0045 or cg0046 or cg2120 | -
D-gluconate transport via proton symport, reversible | D-Gluconate [extracellular] + H+ [extracellular] <=> D-Gluconate [cytoplasm] + H+ [cytoplasm] | several | - | - | -
D-glucuronate transport via proton symport, reversible | D-Glucuronate [extracellular] + H+ [extracellular] <=> D-Glucuronate [cytoplasm] + H+ [cytoplasm] | several | - | - | -
L-glutamine transport via ABC system | ATP [cytoplasm] + L-Glutamine [extracellular] + H2O [cytoplasm] => ADP [cytoplasm] + L-Glutamine [cytoplasm] + H+ [cytoplasm] + Phosphate [cytoplasm] | several | 3.6.3.21 | - | -
Na+/glutamate symport | L-Glutamate [extracellular] + Sodium [extracellular] => L-Glutamate [cytoplasm] + Sodium [cytoplasm] | several | - | - | -
Glyceraldehyde facilitated diffusion | D-Glyceraldehyde [extracellular] <=> D-Glyceraldehyde [cytoplasm] | several | - | - | -
Glycine betaine transport via proton symport | Glycine betaine [extracellular] + H+ [extracellular] => Glycine betaine [cytoplasm] + H+ [cytoplasm] | several | - | cg0555 or cg0254 or cg1065 or cg3412 or cg3413 | -
Glycerol-3-phosphate : phosphate antiporter | Glycerol 3-phosphate [extracellular] + Phosphate [cytoplasm] => Glycerol 3-phosphate [cytoplasm] + Phosphate [extracellular] | several | - | - | -
D-glycerate transport via proton symport, reversible | (R)-Glycerate [extracellular] + H+ [extracellular] <=> (R)-Glycerate [cytoplasm] + H+ [cytoplasm] | several | - | - | -
glycerol transport via channel | Glycerol [cytoplasm] <=> Glycerol [extracellular] | several | - | - | -
guanosine transport in via proton symport | Guanosine [extracellular] + H+ [extracellular] => Guanosine [cytoplasm] + H+ [cytoplasm] | several | - | - | -
guanine transport in via proton symport | Guanine [extracellular] + H+ [extracellular] => Guanine [cytoplasm] + H+ [cytoplasm] | several | - | - | -
Guanine transport via diffusion | Guanine [extracellular] <=> Guanine [cytoplasm] | several | - | - | -
H2O transport via diffusion | H2O [extracellular] <=> H2O [cytoplasm] | several | - | - | -
h2s transport | Hydrogen sulfide [cytoplasm] => Hydrogen sulfide [extracellular] | several | - | - | -
hydrogen transport diffusion | H2 [extracellular] <=> H2 [cytoplasm] | several | - | - | -
L-histidine transport via ABC system | ATP [cytoplasm] + H2O [cytoplasm] + L-Histidine [extracellular] => ADP [cytoplasm] + H+ [cytoplasm] + L-Histidine [cytoplasm] + Phosphate [cytoplasm] | several | 3.6.3.21 | - | -
L-histidine reversible transport via proton symport | H+ [extracellular] + L-Histidine [extracellular] <=> H+ [cytoplasm] + L-Histidine [cytoplasm] | several | - | - | -
L-homoserineserine efflux via proton symport | H+ [extracellular] + L-Homoserine [cytoplasm] => H+ [cytoplasm] + L-Homoserine [extracellular] | several | - | - | -
Hypoxanthine transport | Hypoxanthine [extracellular] <=> Hypoxanthine [cytoplasm] | several | - | - | -
L-isoleucine transport via ABC system | ATP [cytoplasm] + H2O [cytoplasm] + L-Isoleucine [extracellular] => ADP [cytoplasm] + H+ [cytoplasm] + L-Isoleucine [cytoplasm] + Phosphate [cytoplasm] | several | - | cg2468 or cg2340 | -
L-isoleucine reversible transport via proton symport | H+ [extracellular] + L-Isoleucine [extracellular] <=> H+ [cytoplasm] + L-Isoleucine [cytoplasm] | several | - | cg2468 or cg2340 | -
inosine transport in via proton symport | H+ [extracellular] + Inosine [extracellular] => H+ [cytoplasm] + Inosine [cytoplasm] | several | - | - | -
L-leucine transport via ABC system | ATP [cytoplasm] + H2O [cytoplasm] + L-Leucine [extracellular] => ADP [cytoplasm] + H+ [cytoplasm] + L-Leucine [cytoplasm] + Phosphate [cytoplasm] | several | - | cg2468 or cg2340 | -
L-malate transport out via proton antiport | H+ [extracellular] + L-Malate [cytoplasm] => H+ [cytoplasm] + L-Malate [extracellular] | several | - | - | -
maltose transport via PEP:Pyr PTS | Maltose [extracellular] + Phosphoenolpyruvate [cytoplasm] => Maltose 6'-phosphate [cytoplasm] + Pyruvate [cytoplasm] | several | - | cg2117 | -
Mannose-6-phosphate transport via phosphate antiport | D-Mannose 6-phosphate [extracellular] + 2 Phosphate [cytoplasm] => D-Mannose 6-phosphate [cytoplasm] + 2 Phosphate [extracellular] | several | - | - | -
Nicotinic acid uptake | Nicotinate [extracellular] => Nicotinate [cytoplasm] | several | - | - | -
NMN transport via NMN glycohydrolase | H2O [cytoplasm] + NMN [extracellular] => H+ [cytoplasm] + Nicotinamide [cytoplasm] + alpha-D-Ribose 5-phosphate [cytoplasm] | several | 3.2.2.14 | - | -
Orotate transport via proton symport (2 H) | 2 H+ [extracellular] + Orotate [extracellular] => 2 H+ [cytoplasm] + Orotate [cytoplasm] | several | - | - | -
phosphatidate transport via ABC system (n-C12:0) | ATP [cytoplasm] + H2O [cytoplasm] + 1,2-didodecanoyl-sn-glycerol 3-phosphate [cytoplasm] => ADP [cytoplasm] + H+ [cytoplasm] + 1,2-didodecanoyl-sn-glycerol 3-phosphate [extracellular] + Phosphate [cytoplasm] | several | - | cg1377 or cg1379 or cg1380 or cg1649 or cg1650 or cg1651 | -
phosphatidate transport via ABC system (n-C14:0) | ATP [cytoplasm] + H2O [cytoplasm] + 1,2-ditetradecanoyl-sn-glycerol 3-phosphate [cytoplasm] => ADP [cytoplasm] + H+ [cytoplasm] + 1,2-ditetradecanoyl-sn-glycerol 3-phosphate [extracellular] + Phosphate [cytoplasm] | several | - | cg1377 or cg1379 or cg1380 or cg1649 or cg1650 or cg1651 | -
phosphatidate transport via ABC system (n-C14:1) | ATP [cytoplasm] + H2O [cytoplasm] + 1,2-ditetradec-7-enoyl-sn-glycerol 3-phosphate [cytoplasm] => ADP [cytoplasm] + H+ [cytoplasm] + 1,2-ditetradec-7-enoyl-sn-glycerol 3-phosphate [extracellular] + Phosphate [cytoplasm] | several | - | cg1377 or cg1379 or cg1380 or cg1649 or cg1650 or cg1651 | -
phosphatidate transport via ABC system (n-C16:0) | ATP [cytoplasm] + H2O [cytoplasm] + 1,2-dihexadecanoyl-sn-glycerol 3-phosphate [cytoplasm] => ADP [cytoplasm] + H+ [cytoplasm] + 1,2-dihexadecanoyl-sn-glycerol 3-phosphate [extracellular] + Phosphate [cytoplasm] | several | - | cg1377 or cg1379 or cg1380 or cg1649 or cg1650 or cg1651 | -
phosphatidate transport via ABC system (n-C16:1) | ATP [cytoplasm] + H2O [cytoplasm] + 1,2-dihexadec-9-enoyl-sn-glycerol 3-phosphate [cytoplasm] => ADP [cytoplasm] + H+ [cytoplasm] + 1,2-dihexadec-9-enoyl-sn-glycerol 3-phosphate [extracellular] + Phosphate [cytoplasm] | several | - | cg1377 or cg1379 or cg1380 or cg1649 or cg1650 or cg1651 | -
phosphatidate transport via ABC system (n-C18:0) | ATP [cytoplasm] + H2O [cytoplasm] + 1,2-dioctadecanoyl-sn-glycerol 3-phosphate [cytoplasm] => ADP [cytoplasm] + H+ [cytoplasm] + 1,2-dioctadecanoyl-sn-glycerol 3-phosphate [extracellular] + Phosphate [cytoplasm] | several | - | cg1377 or cg1379 or cg1380 or cg1649 or cg1650 or cg1651 | -
phosphatidate transport via ABC system (n-C18:1) | ATP [cytoplasm] + H2O [cytoplasm] + 1,2-dioctadec-11-enoyl-sn-glycerol 3-phosphate [cytoplasm] => ADP [cytoplasm] + H+ [cytoplasm] + 1,2-dioctadec-11-enoyl-sn-glycerol 3-phosphate [extracellular] + Phosphate [cytoplasm] | several | - | cg1377 or cg1379 or cg1380 or cg1649 or cg1650 or cg1651 | -
phosphatidylglycerophosphate transport via ABC system (n-C12:0) | ATP [cytoplasm] + H2O [cytoplasm] + Phosphatidylglycerophosphate (didodecanoyl, n-C12:0) [cytoplasm] => ADP [cytoplasm] + H+ [cytoplasm] + Phosphatidylglycerophosphate (didodecanoyl, n-C12:0) [extracellular] + Phosphate [cytoplasm] | several | - | cg1377 or cg1379 or cg1380 or cg1649 or cg1650 or cg1651 | -
phosphatidylglycerophosphate transport via ABC system (n-C14:0) | ATP [cytoplasm] + H2O [cytoplasm] + Phosphatidylglycerophosphate (ditetradecanoyl, n-C14:0) [cytoplasm] => ADP [cytoplasm] + H+ [cytoplasm] + Phosphatidylglycerophosphate (ditetradecanoyl, n-C14:0) [extracellular] + Phosphate [cytoplasm] | several | - | cg1377 or cg1379 or cg1380 or cg1649 or cg1650 or cg1651 | -
phosphatidylglycerophosphate transport via ABC system (n-C14:1) | ATP [cytoplasm] + H2O [cytoplasm] + Phosphatidylglycerophosphate (ditetradec-7-enoyl, n-C14:1) [cytoplasm] => ADP [cytoplasm] + H+ [cytoplasm] + Phosphatidylglycerophosphate (ditetradec-7-enoyl, n-C14:1) [extracellular] + Phosphate [cytoplasm] | several | - | cg1377 or cg1379 or cg1380 or cg1649 or cg1650 or cg1651 | -
phosphatidylglycerophosphate transport via ABC system (n-C16:0) | ATP [cytoplasm] + H2O [cytoplasm] + Phosphatidylglycerophosphate (dihexadecanoyl, n-C16:0) [cytoplasm] => ADP [cytoplasm] + H+ [cytoplasm] + Phosphatidylglycerophosphate (dihexadecanoyl, n-C16:0) [extracellular] + Phosphate [cytoplasm] | several | - | cg1377 or cg1379 or cg1380 or cg1649 or cg1650 or cg1651 | -
phosphatidylglycerophosphate transport via ABC system (n-C16:1) | ATP [cytoplasm] + H2O [cytoplasm] + Phosphatidylglycerophosphate (dihexadec-9-enoyl, n-C16:1) [cytoplasm] => ADP [cytoplasm] + H+ [cytoplasm] + Phosphatidylglycerophosphate (dihexadec-9-enoyl, n-C16:1) [extracellular] + Phosphate [cytoplasm] | several | - | cg1377 or cg1379 or cg1380 or cg1649 or cg1650 or cg1651 | -
phosphatidylglycerophosphate transport via ABC system (n-C18:0) | ATP [cytoplasm] + H2O [cytoplasm] + Phosphatidylglycerophosphate (dioctadecanoyl, n-C18:0) [cytoplasm] => ADP [cytoplasm] + H+ [cytoplasm] + Phosphatidylglycerophosphate (dioctadecanoyl, n-C18:0) [extracellular] + Phosphate [cytoplasm] | several | - | cg1377 or cg1379 or cg1380 or cg1649 or cg1650 or cg1651 | -
phosphatidylglycerophosphate transport via ABC system (n-C18:1) | ATP [cytoplasm] + H2O [cytoplasm] + Phosphatidylglycerophosphate (dioctadec-11-enoyl, n-C18:1) [cytoplasm] => ADP [cytoplasm] + H+ [cytoplasm] + Phosphatidylglycerophosphate (dioctadec-11-enoyl, n-C18:1) [extracellular] + Phosphate [cytoplasm] | several | - | cg1377 or cg1379 or cg1380 or cg1649 or cg1650 or cg1651 | -
protoheme transport via ABC system | ATP [cytoplasm] + H2O [cytoplasm] + Protoheme [cytoplasm] => ADP [cytoplasm] + H+ [cytoplasm] + Protoheme [extracellular] + Phosphate [cytoplasm] | several | 3.6.3.41 | cg1377 or cg1379 or cg1380 or cg1649 or cg1650 or cg1651 | -
L-phenylalanine reversible transport via proton symport | H+ [extracellular] + L-Phenylalanine [extracellular] <=> H+ [cytoplasm] + L-Phenylalanine [cytoplasm] | several | - | - | -
Pantothenate sodium symporter | Sodium [extracellular] + (R)-Pantothenate [extracellular] => Sodium [cytoplasm] + (R)-Pantothenate [cytoplasm] | several | - | - | -
L-proline transport via ABC system | ATP [cytoplasm] + H2O [cytoplasm] + L-Proline [extracellular] => ADP [cytoplasm] + H+ [cytoplasm] + Phosphate [cytoplasm] + L-Proline [cytoplasm] | several | - | cg1608 | -
L-Prolinylglycine (Pro-Gly) transport via ABC system | ATP [cytoplasm] + H2O [cytoplasm] + L-Prolinylglycine [extracellular] => ADP [cytoplasm] + H+ [cytoplasm] + Phosphate [cytoplasm] + L-Prolinylglycine [cytoplasm] | several | - | - | -
Na+/Proline-L symporter | Sodium [extracellular] + L-Proline [extracellular] => Sodium [cytoplasm] + L-Proline [cytoplasm] | several | - | cg1607 | -
putrescine transport in via proton symport | H+ [extracellular] + Putrescine [extracellular] => H+ [cytoplasm] + Putrescine [cytoplasm] | several | - | - | -
putrescine/ornithine antiporter | Ornithine [cytoplasm] + Putrescine [extracellular] <=> Ornithine [extracellular] + Putrescine [cytoplasm] | several | - | - | -
arginine/ornithine antiporter | L-Arginine [extracellular] + Ornithine [cytoplasm] <=> L-Arginine [cytoplasm] + Ornithine [extracellular] | several | - | cg1105 | -
L-arginine transport out via proton antiport | L-Arginine [cytoplasm] + H+ [extracellular] => L-Arginine [extracellular] + H+ [cytoplasm] | several | - | - | -
L-arginine transport via ABC system | L-Arginine [extracellular] + ATP [cytoplasm] + H2O [cytoplasm] => ADP [cytoplasm] + L-Arginine [cytoplasm] + H+ [cytoplasm] + Phosphate [cytoplasm] | several | 3.6.3.21 | - | -
ornithine transport via ABC system | ATP [cytoplasm] + H2O [cytoplasm] + Ornithine [extracellular] => ADP [cytoplasm] + H+ [cytoplasm] + Ornithine [cytoplasm] + Phosphate [cytoplasm] | several | 3.6.3.21 | - | -
pyridoxal import | Pyridoxal [extracellular] => Pyridoxal [cytoplasm] | several | - | - | -
shikimate transport in via proton symport | H+ [extracellular] + Shikimate [extracellular] => H+ [cytoplasm] + Shikimate [cytoplasm] | several | - | - | -
thiamine transport via ABC system | ATP [cytoplasm] + H2O [cytoplasm] + Thiamin [extracellular] => ADP [cytoplasm] + H+ [cytoplasm] + Phosphate [cytoplasm] + Thiamin [cytoplasm] | several | - | cg0508 | -
thymidine transport in via proton symport | H+ [extracellular] + Thymidine [extracellular] => H+ [cytoplasm] + Thymidine [cytoplasm] | several | - | - | -
trehalose transport via PEP:Pyr PTS | Phosphoenolpyruvate [cytoplasm] + Trehalose [extracellular] => Pyruvate [cytoplasm] + alpha,alpha'-Trehalose 6-phosphate [cytoplasm] | several | 2.7.1.69 | cg3182 or cg3186 or cg2117 | -
L-tyrosine reversible transport via proton symport | H+ [extracellular] + L-Tyrosine [extracellular] <=> H+ [cytoplasm] + L-Tyrosine [cytoplasm] | several | - | - | -
uracil transport in via proton symport | H+ [extracellular] + Uracil [extracellular] => H+ [cytoplasm] + Uracil [cytoplasm] | several | - | cg0944 or cg2590 | -
Urea transport via facilitate diffusion | Urea [extracellular] <=> Urea [cytoplasm] | several | - | cg0112 or cg0116 or cg0117 or cg0118 or cg0119 | -
uridine transport in via proton symport | H+ [extracellular] + Uridine [extracellular] => H+ [cytoplasm] + Uridine [cytoplasm] | several | - | - | -
L-valine transport via ABC system | ATP [cytoplasm] + H2O [cytoplasm] + L-Valine [extracellular] => ADP [cytoplasm] + H+ [cytoplasm] + Phosphate [cytoplasm] + L-Valine [cytoplasm] | several | - | cg1061 or cg1062 or cg1063 or cg1064 or cg1066 | -
L-valine reversible transport via proton symport | H+ [extracellular] + L-Valine [extracellular] <=> H+ [cytoplasm] + L-Valine [cytoplasm] | several | - | cg2468 or cg2340 | -
xanthine transport in via proton symport | H+ [extracellular] + Xanthine [extracellular] => H+ [cytoplasm] + Xanthine [cytoplasm] | several | - | cg0944 or cg2590 | -
xanthine reversible transport | Xanthine [extracellular] <=> Xanthine [cytoplasm] | several | - | - | -
Xanthosine transport via proton symport | H+ [extracellular] + Xanthosine [extracellular] <=> H+ [cytoplasm] + Xanthosine [cytoplasm] | several | - | - | -
D-xylose transport via ABC system | ATP [cytoplasm] + H2O [cytoplasm] + D-Xylose [extracellular] => ADP [cytoplasm] + H+ [cytoplasm] + Phosphate [cytoplasm] + D-Xylose [cytoplasm] | several | - | cg1412 | -
L-xylulose transport in via proton symport | H+ [extracellular] + L-Xylulose [extracellular] => H+ [cytoplasm] + L-Xylulose [cytoplasm] | several | - | cg0147 | -
CO2 transporter via diffusion | CO2 [cytoplasm] => CO2 [extracellular] | several | - | - | -
formate transport via proton symport (uptake only) | Formate [extracellular] + H+ [extracellular] => Formate [cytoplasm] + H+ [cytoplasm] | several | - | - | -
L-arabinose transport via ABC system | L-Arabinose [extracellular] + ATP [cytoplasm] + H2O [cytoplasm] => ADP [cytoplasm] + L-Arabinose [cytoplasm] + H+ [cytoplasm] + Phosphate [cytoplasm] | several | 3.6.3.17 | cg0346 and cg0487 | -
L-arabinose transport via proton symport | L-Arabinose [extracellular] + H+ [extracellular] <=> L-Arabinose [cytoplasm] + H+ [cytoplasm] | several | - | cg1412 | -
L-arabinose transport via proton antiport | L-Arabinose [cytoplasm] + H+ [extracellular] => L-Arabinose [extracellular] + H+ [cytoplasm] | several | - | cg1412 | -
glutathione export via ABC system | ATP [cytoplasm] + Reduced glutathione [cytoplasm] + H2O [cytoplasm] => ADP [cytoplasm] + Reduced glutathione [extracellular] + H+ [cytoplasm] + Phosphate [cytoplasm] | several | - | cg1298 and cg1299 | -
Reduced glutathione via ABC system | ATP [cytoplasm] + Reduced glutathione [extracellular] + H2O [cytoplasm] => ADP [cytoplasm] + Reduced glutathione [cytoplasm] + H+ [cytoplasm] + Phosphate [cytoplasm] | several | - | - | -
L-lysine transport via ABC system | ATP [cytoplasm] + H2O [cytoplasm] + L-Lysine [extracellular] => ADP [cytoplasm] + H+ [cytoplasm] + L-Lysine [cytoplasm] + Phosphate [cytoplasm] | several | 3.6.3.21 | cg1424 | -
L-lysine transport in via proton symport | H+ [extracellular] + L-Lysine [extracellular] <=> H+ [cytoplasm] + L-Lysine [cytoplasm] | several | - | cg1105 | -
L-lysine transport out via proton antiport | H+ [extracellular] + L-Lysine [cytoplasm] => H+ [cytoplasm] + L-Lysine [extracellular] | several | - | - | -
citrate transport out via proton antiport | Citrate [cytoplasm] + H+ [extracellular] => Citrate [extracellular] + H+ [cytoplasm] | several | - | - | -
Citrate transport via succinate antiport | Citrate [extracellular] + Succinate [cytoplasm] => Citrate [cytoplasm] + Succinate [extracellular] | several | - | cg0088 | -
succinate transport via proton symport (2 H) | 2 H+ [extracellular] + Succinate [extracellular] => 2 H+ [cytoplasm] + Succinate [cytoplasm] | several | - | - | -
succinate transport out via proton antiport | H+ [extracellular] + Succinate [cytoplasm] => H+ [cytoplasm] + Succinate [extracellular] | several | - | - | -
Succintate transport via proton symport (3 H) | 3 H+ [extracellular] + Succinate [extracellular] => 3 H+ [cytoplasm] + Succinate [cytoplasm] | several | - | - | -
D-carnitine transport via ABC system | ATP [cytoplasm] + D-Carnitine [extracellular] + H2O [cytoplasm] => ADP [cytoplasm] + D-Carnitine [cytoplasm] + H+ [cytoplasm] + Phosphate [cytoplasm] | several | - | - | -
D-carnitine outward transport (H+ antiport) | D-Carnitine [extracellular] + H+ [extracellular] <=> D-Carnitine [cytoplasm] + H+ [cytoplasm] | several | - | - | -
L-carnitine/D-carnitine antiporter | D-Carnitine [cytoplasm] + L-Carnitine [extracellular] => D-Carnitine [extracellular] + L-Carnitine [cytoplasm] | several | - | - | -
L-cysteine export via ABC system | ATP [cytoplasm] + L-Cysteine [cytoplasm] + H2O [cytoplasm] => ADP [cytoplasm] + L-Cysteine [extracellular] + H+ [cytoplasm] + Phosphate [cytoplasm] | several | 3.6.3.21 | - | -
L-cysteine uptake via ABC system | ATP [cytoplasm] + L-Cysteine [extracellular] + H2O [cytoplasm] => ADP [cytoplasm] + L-Cysteine [cytoplasm] + H+ [cytoplasm] + Phosphate [cytoplasm] | several | 3.6.3.21 | - | -
L-cysteine export via facilitated transport | L-Cysteine [cytoplasm] => L-Cysteine [extracellular] | several | - | - | -
Indole transport via proton symport, irreversible | H+ [cytoplasm] + Indole [cytoplasm] => H+ [extracellular] + Indole [extracellular] | several | - | - | -
Indole transport via proton symport, reversible | H+ [extracellular] + Indole [extracellular] <=> H+ [cytoplasm] + Indole [cytoplasm] | several | - | - | -
spermidine transport via ABC system | ATP [cytoplasm] + H2O [cytoplasm] + Spermidine [extracellular] => ADP [cytoplasm] + H+ [cytoplasm] + Phosphate [cytoplasm] + Spermidine [cytoplasm] | several | 3.6.3.31 | cg0506 | -
spermidine transport out via proton antiport | H+ [extracellular] + Spermidine [cytoplasm] => H+ [cytoplasm] + Spermidine [extracellular] | several | - | - | -
L-threonine transport via ABC system | ATP [cytoplasm] + H2O [cytoplasm] + L-Threonine [extracellular] => ADP [cytoplasm] + H+ [cytoplasm] + Phosphate [cytoplasm] + L-Threonine [cytoplasm] | several | - | - | -
L-threonine efflux transport via proton antiport | H+ [extracellular] + L-Threonine [cytoplasm] => H+ [cytoplasm] + L-Threonine [extracellular] | several | - | - | -